Path2Models BMID000000140959: Synthesis and degradation of ketone bodies
Organism: Francisella philomiragia subsp. philomiragia (strain ATCC 25017)
2 reactions and 2 genes.
The model assigns no subsystems; reactions are grouped by the KEGG pathway of their KEGG reaction, so a group may be only a fragment of its pathway. Arrows are two-way because the pipeline did not curate directions.

1. (R)-3-Hydroxybutanoate:NAD+ oxidoreductase, EC 1.1.1.30
   (R)-3-hydroxybutanoate + NAD(+) <=> H(+) + NADH(2-) + acetoacetate  (intracellular)
   Genes: Fphi_1807
   KEGG R01361

2. Acetoacetate carboxy-lyase (acetone-forming), EC 4.1.1.4
   H(+) + acetoacetate <=> CO(2) + acetone  (intracellular)
   Genes: Fphi_1806
   KEGG R01366